lipoate biosynthesis and incorporation II in an organism or community that the file does not name
Subsystem of GCA_030284685.1 (dienerlab/2026_strain_course), a genome-scale metabolic model of an organism or community that the file does not name. It holds 3 reactions and 1 gene.

- ATP + Lipoate => PPi + Lipoyl-AMP in the cytosol. ATP:lipoate adenylyltransferase (EC 6.3.1.20), encoded by JASUZV010000003_1_106.
- Lipoyl-AMP + Apoprotein => 2 H+ + AMP + Protein N6-(lipoyl)lysine in the cytosol. rxn07585 (EC 6.3.1.20), encoded by JASUZV010000003_1_106.
- ATP + (R)-Lipoic acid => PPi + Lipoyl-AMP in the cytosol. ATP:lipoate adenylyltransferase (EC 6.3.1.20), encoded by JASUZV010000003_1_106.